Reactions with no subsystem in an organism or community that the file does not name (part 1 of 7)
Subsystem of Model Exported from COBRA Toolbox (pwendering/COMMIT), a genome-scale metabolic model of an organism or community that the file does not name. It holds 1546 reactions and 860 genes.

reaction | equation | compartment | EC | gene rule | PMID
MNXR137995_c | N-Acetyl-D-glucosamine 6-phosphate ⇌ N-Acetyl-D-glucosamine 1-phosphate | cytosol | - | Soil535|Soil535.peg.3136 | -
MNXR138899_c | H+ + UTP + N-Acetyl-D-glucosamine 1-phosphate → Diphosphate + UDP-N-acetyl-D-glucosamine | cytosol | - | Soil535|Soil535.peg.2588 | -
MNXR138898_c | UDP-N-acetyl-D-glucosamine + Phosphoenolpyruvate → Phosphate + UDP-N-acetyl-3-O-(1-carboxyvinyl)-D-glucosamine | cytosol | - | Soil535|Soil535.peg.4296 | -
MNXR138902_c | H+ + NADPH + UDP-N-acetyl-3-O-(1-carboxyvinyl)-D-glucosamine → NADP+ + UDP-N-acetylmuramate | cytosol | - | Soil535|Soil535.peg.2099 | -
MNXR138901_c | ATP + L-Alanine + UDP-N-acetylmuramate → H+ + ADP + Phosphate + UDP-N-acetylmuramoyl-L-alanine | cytosol | - | Soil535|Soil535.peg.3224 | -
MNXR138900_c | ATP + D-Glutamate + UDP-N-acetylmuramoyl-L-alanine → H+ + ADP + Phosphate + UDP-N-acetylmuramoyl-L-alanyl-D-glutamate | cytosol | - | Soil535|Soil535.peg.3227 | -
MNXR138890_c | ATP + Meso-2,6-Diaminoheptanedioate + UDP-N-acetylmuramoyl-L-alanyl-D-glutamate → H+ + UDP-N-acetylmuramoyl-L-alanyl-D-gamma-glutamyl-meso-2,6-diaminopimelate + ADP + Phosphate | cytosol | - | Soil535|Soil535.peg.1364 or Soil535|Soil535.peg.3230 | -
MNXR109004_c | UDP-N-acetylmuramoyl-L-alanyl-D-gamma-glutamyl-meso-2,6-diaminopimelate + ATP + D-Alanyl-D-alanine → H+ + UDP-N-acetylmuramoyl-L-alanyl-D-glutamyl-meso-2,6-diaminopimeloyl-D-alanyl-D-alanine + ADP + Phosphate | cytosol | - | Soil535|Soil535.peg.3229 | -
MNXR102373_c | UDP-N-acetylmuramoyl-L-alanyl-D-glutamyl-meso-2,6-diaminopimeloyl-D-alanyl-D-alanine + Undecaprenyl phosphate → Undecaprenyl-diphospho-N-acetylmuramoyl-L-alanyl-D-glutamyl-meso-2,6-diaminopimeloyl-D-alanyl-D-alanine + UMP | cytosol | - | Soil535|Soil535.peg.3228 | -
MNXR105037_c | Undecaprenyl-diphospho-N-acetylmuramoyl-L-alanyl-D-glutamyl-meso-2,6-diaminopimeloyl-D-alanyl-D-alanine + UDP-N-acetyl-D-glucosamine → H+ + UDP + Undecaprenyl-diphospho-N-acetylmuramoyl-(N-acetylglucosamine)-L-ala-D-glu-meso-2,6-diaminopimeloyl-D-ala-D-ala | cytosol | - | Soil535|Soil535.peg.3225 | -
BIOMASS_Reaction | 0.00650293 Fe2+ + 0.214074 L-Proline + 0.000557809 CoA + 0.139553 UTP + 0.00504062 Calcium + 0.0917461 L-Histidine + 0.436303 L-Leucine + 0.245675 L-Threonine + 0.233442 L-Asparagine + 0.000330231 Zinc + 0.000215957 S-Adenosyl-L-methionine + 0.000215957 Pyridoxal 5'-phosphate + 0.000215957 5,10-Methylenetetrahydrofolate + 0.00756142 Fe3+ + 0.409798 L-Valine + 47.0666 H2O + 9.68419e-05 Menaquinol 8 + 0.000669178 Mn2+ + 0.281354 L-Isoleucine + 0.000215957 10-Formyltetrahydrofolate + 0.000215957 Thiamine diphosphate + 0.000215957 Riboflavin + 0.0253397 DATP + 0.59329 Glycine + 52.4155 ATP + 0.497466 L-Alanine + 0.000215957 FAD + 0.0261638 DGTP + 0.0261638 DCTP + 0.254849 L-Glutamine + 0.0253397 DTTP + 0.233442 L-Aspartate + 0.00504062 Chloride + 0.000432883 NADP+ + 0.208303 GTP + 0.208977 L-Serine + 0.0886878 L-Cysteine + 0.004201 Sulfate + 0.148832 L-Methionine + 0.129292 CTP + 0.000686609 Cu2+ + 0.00840103 Magnesium + 0.286451 L-Arginine + 0.133541 L-Tyrosine + 0.332324 L-Lysine + 0.000215957 5,6,7,8-Tetrahydrofolate + 0.00177318 NAD+ + 0.254849 L-Glutamate + 9.68419e-05 Co2+ + 0.0550478 L-Tryptophan + 0.189029 Potassium + 0.179414 L-Phenylalanine + 0.0968419 Undecaprenyl-diphospho-N-acetylmuramoyl-(N-acetylglucosamine)-L-ala-D-glu-meso-2,6-diaminopimeloyl-D-ala-D-ala → 52.2462 H+ + 0.749462 Diphosphate + 52.2462 ADP + 52.242 Phosphate + Biomass | cytosol | - | - | -
MNXR102032_c | H2O + UMP → Uridine + Phosphate | cytosol | - | Soil535|Soil535.peg.814 | -
MNXR105161_c | H2O + Uridine → Uracil + D-Ribose | cytosol | - | Soil535|Soil535.peg.175 or Soil535|Soil535.peg.2004 or Soil535|Soil535.peg.492 or Soil535|Soil535.peg.493 | -
MNXR138258_c | Deoxyuridine + Phosphate ⇌ Uracil + 2-Deoxy-D-ribose 1-phosphate | cytosol | - | - | -
MNXR138728_c | Deoxyadenosine + Phosphate ⇌ Adenine + 2-Deoxy-D-ribose 1-phosphate | cytosol | - | Soil535|Soil535.peg.836 | -
MNXR138729_c | Deoxyguanosine + Phosphate ⇌ Guanine + 2-Deoxy-D-ribose 1-phosphate | cytosol | - | Soil535|Soil535.peg.836 | -
MNXR138730_c | Phosphate + Deoxyinosine ⇌ Hypoxanthine + 2-Deoxy-D-ribose 1-phosphate | cytosol | - | Soil535|Soil535.peg.836 | -
MNXR138868_c | Thymidine + Phosphate ⇌ Thymine + 2-Deoxy-D-ribose 1-phosphate | cytosol | - | Soil535|Soil535.peg.830 | -
MNXR101425_c | H+ + H2O + 5-Methylcytosine ⇌ Ammonium + Thymine | cytosol | - | Soil535|Soil535.peg.673 | -
MNXR104887_c | Thymidine + Phosphate ⇌ Thymine + 2-deoxy-alpha-D-ribose 1-phosphate | cytosol | - | Soil535|Soil535.peg.830 | -
MNXR97818_c | Deoxyuridine + Phosphate ⇌ Uracil + 2-deoxy-alpha-D-ribose 1-phosphate | cytosol | - | Soil535|Soil535.peg.830 | -
MNXR103383_c | H+ + NADH + Uracil + O2 → Ureidoacrylate peracid + NAD+ | cytosol | - | Soil535|Soil535.peg.1728 | -
MNXR105143_c | H2O + Ureidoacrylate peracid → H+ + Peroxyaminoacrylate + Carbamate | cytosol | - | Soil535|Soil535.peg.2564 | -
MNXR103056_c | NADH + Peroxyaminoacrylate → 3-Aminoacrylate + H2O + NAD+ | cytosol | - | Soil535|Soil535.peg.694 | -
MNXR94854_c | H+ + 3-Aminoacrylate + H2O → Ammonium + Malonate semialdehyde | cytosol | - | Soil535|Soil535.peg.125 | -
MNXR101665_c | CoA + Malonate semialdehyde + NAD+ → NADH + CO2 + Acetyl-CoA | cytosol | - | Soil535|Soil535.peg.2017 or Soil535|Soil535.peg.603 | -
MNXR95202_c | Dodecanoyl CoA n C120CoA C33H54N7O17P3S + Acetyl-CoA ⇌ CoA + 3-Oxotetradecanoyl-CoA | cytosol | - | - | -
MNXR95201_c_2 | CoA + 3-Oxotetradecanoyl-CoA → Acetyl-CoA + Dodecanoyl-CoA (n-C12:0CoA) | cytosol | - | Soil535|Soil535.peg.1639 or Soil535|Soil535.peg.789 | -
MNXR95204_c | CoA + 3-Oxooctadecanoyl-CoA ⇌ Acetyl-CoA + Palmitoyl-CoA (n-C16:0CoA) | cytosol | - | Soil535|Soil535.peg.1639 or Soil535|Soil535.peg.789 | -
MNXR95219_c | Acetyl-CoA + ATP + Bicarbonate → H+ + Malonyl-CoA + ADP + Phosphate | cytosol | - | Soil535|Soil535.peg.846 | -
MNXR99390_c | 3 H+ + Dodecanoate (n-C12:0) + Malonyl-CoA + 2 NADPH → CoA + CO2 + Tetradecanoate (n-C14:0) + H2O + 2 NADP+ | cytosol | - | Soil535|Soil535.peg.1337 | -
MNXR94758_c | Tetradecanoate (n-C14:0) + ATP + 2-Acyl-sn-glycero-3-phosphoethanolamine (n-C14:0) → Diphosphate + AMP + Phosphatidylethanolamine (ditetradecanoyl, n-C14:0) | cytosol | - | - | -
MNXR94772_c | Tetradecanoate (n-C14:0) + ATP + 2-Acyl-sn-glycero-3-phosphoglycerol (n-C14:0) → Diphosphate + AMP + Phosphatidylglycerol (ditetradecanoyl, n-C14:0) | cytosol | - | - | -
MNXR99145_c | CoA + Tetradecanoate (n-C14:0) + ATP → Diphosphate + AMP + Tetradecanoyl-CoA (n-C14:0CoA) | cytosol | - | Soil535|Soil535.peg.2590 or Soil535|Soil535.peg.356 or Soil535|Soil535.peg.4238 or Soil535|Soil535.peg.742 | -
MNXR95300_c | Tetradecanoyl-CoA (n-C14:0CoA) + FAD ⇌ FADH2 + Trans-Tetradec-2-enoyl-CoA | cytosol | - | Soil535|Soil535.peg.2432 or Soil535|Soil535.peg.3519 or Soil535|Soil535.peg.743 | -
MNXR97891_c | H2O + Trans-Tetradec-2-enoyl-CoA → (S)-3-Hydroxytetradecanoyl-CoA | cytosol | - | Soil535|Soil535.peg.419 | -
MNXR100547_c_2 | (S)-3-Hydroxytetradecanoyl-CoA + NAD+ → H+ + NADH + 3-Oxotetradecanoyl-CoA | cytosol | - | Soil535|Soil535.peg.1640 or Soil535|Soil535.peg.1821 or Soil535|Soil535.peg.790 | -
MNXR99129_c | H2O + Tetradecanoyl-CoA (n-C14:0CoA) → H+ + CoA + Tetradecanoate (n-C14:0) | cytosol | - | Soil535|Soil535.peg.3713 or Soil535|Soil535.peg.4009 | -
MNXR99245_c | 7 CoA + Tetradecanoate (n-C14:0) + 6 H2O + ATP + 6 FAD + 6 NAD+ → 6 H+ + 6 NADH + Diphosphate + AMP + 7 Acetyl-CoA + 6 FADH2 | cytosol | - | (Soil535|Soil535.peg.1025 and Soil535|Soil535.peg.1820 and Soil535|Soil535.peg.789) or (Soil535|Soil535.peg.1821 and Soil535|Soil535.peg.2590 and Soil535|Soil535.peg.789) | -
MNXR95259_c | Acetyl-CoA + L-Glutamate → H+ + CoA + N-Acetyl-L-glutamate | cytosol | - | Soil535|Soil535.peg.1210 or Soil535|Soil535.peg.3004 | -
MNXR95256_c | ATP + N-Acetyl-L-glutamate → N-Acetyl-L-glutamyl 5-phosphate + ADP | cytosol | - | Soil535|Soil535.peg.1211 | -
MNXR95530_c | H+ + N-Acetyl-L-glutamyl 5-phosphate + NADPH → N-Acetyl-L-glutamate 5-semialdehyde + NADP+ + Phosphate | cytosol | - | Soil535|Soil535.peg.1209 | -
MNXR95388_c | 2-Oxoglutarate + N2-Acetyl-L-ornithine ⇌ N-Acetyl-L-glutamate 5-semialdehyde + L-Glutamate | cytosol | - | Soil535|Soil535.peg.1212 or Soil535|Soil535.peg.2018 | -
MNXR95698_c | 2-Oxoglutarate + L-Alanine ⇌ Pyruvate + L-Glutamate | cytosol | - | Soil535|Soil535.peg.2706 | -
MNXR95260_c | H+ + 2-Oxobutanoate + Pyruvate → (S)-2-Aceto-2-hydroxybutanoate + CO2 | cytosol | - | Soil535|Soil535.peg.784 | -
MNXR100902_c | H+ + (S)-2-Aceto-2-hydroxybutanoate + NADPH → (R)-2,3-Dihydroxy-3-methylpentanoate + NADP+ | cytosol | - | Soil535|Soil535.peg.4250 | -
MNXR97359_c | (R)-2,3-Dihydroxy-3-methylpentanoate → H2O + (S)-3-Methyl-2-oxopentanoate | cytosol | - | Soil535|Soil535.peg.1133 or Soil535|Soil535.peg.3925 | -
MNXR96228_c | 2-Oxoglutarate + L-Isoleucine ⇌ (S)-3-Methyl-2-oxopentanoate + L-Glutamate | cytosol | - | Soil535|Soil535.peg.4266 | -
MNXR102174_c | CoA + (S)-3-Methyl-2-oxopentanoate + NAD+ → NADH + CO2 + 2-Methylbutanoyl-CoA | cytosol | - | Soil535|Soil535.peg.1132 or Soil535|Soil535.peg.1475 or (Soil535|Soil535.peg.1360 and Soil535|Soil535.peg.758) | -
MNXR95309_c | O2 + 2 2-Methylbutanoyl-CoA → 2 H2O + 2 Trans-2-Methylbut-2-enoyl-CoA | cytosol | - | Soil535|Soil535.peg.1143 or Soil535|Soil535.peg.2949 | -
MNXR97894_c | H2O + Trans-2-Methylbut-2-enoyl-CoA → (S)-3-Hydroxy-2-methylbutyryl-CoA | cytosol | - | Soil535|Soil535.peg.419 | -
MNXR100550_c | (S)-3-Hydroxy-2-methylbutyryl-CoA + NAD+ ⇌ H+ + NADH + 2-Methyl-3-acetoacetyl-CoA | cytosol | - | - | -
MNXR95195_c | CoA + 2-Methyl-3-acetoacetyl-CoA → Acetyl-CoA + Propanoyl-CoA | cytosol | - | Soil535|Soil535.peg.4237 | -
MNXR95376_c | Acetyl-CoA + Acyl carrier protein ⇌ CoA + Acetyl-ACP | cytosol | - | Soil535|Soil535.peg.1336 | -
MNXR100912_c | Acetyl-ACP + Malonyl-[acyl-carrier protein] → Acetoacetyl-ACP + CO2 + Acyl carrier protein | cytosol | - | Soil535|Soil535.peg.1335 and Soil535|Soil535.peg.1337 | -
MNXR96373_c | 11 H+ + Acetoacetyl-ACP + 3 Malonyl-[acyl-carrier protein] + 8 NADPH → 3 CO2 + 4 H2O + 8 NADP+ + 3 Acyl carrier protein + Decanoyl-ACP (n-C10:0ACP) | cytosol | - | Soil535|Soil535.peg.1771 or Soil535|Soil535.peg.4378 | -
MNXR99388_c | 3 H+ + Malonyl-[acyl-carrier protein] + 2 NADPH + Decanoyl-ACP (n-C10:0ACP) → CO2 + H2O + 2 NADP+ + Dodecanoyl-ACP (n-C12:0ACP) + Acyl carrier protein | cytosol | - | Soil535|Soil535.peg.1771 or Soil535|Soil535.peg.4378 | -
MNXR99392_c | 3 H+ + Malonyl-[acyl-carrier protein] + 2 NADPH + Dodecanoyl-ACP (n-C12:0ACP) → CO2 + H2O + 2 NADP+ + Myristoyl-ACP (n-C14:0ACP) + Acyl carrier protein | cytosol | - | Soil535|Soil535.peg.1771 or Soil535|Soil535.peg.4378 | -
MNXR99398_c | 3 H+ + Malonyl-[acyl-carrier protein] + 2 NADPH + Myristoyl-ACP (n-C14:0ACP) → CO2 + H2O + Palmitoyl-ACP (n-C16:0ACP) + 2 NADP+ + Acyl carrier protein | cytosol | - | Soil535|Soil535.peg.1771 or Soil535|Soil535.peg.4378 | -
MNXR95561_c | Palmitoyl-ACP (n-C16:0ACP) + 1-hexadecanoyl-sn-glycerol 3-phosphate → 1,2-dihexadecanoyl-sn-glycerol 3-phosphate + Acyl carrier protein | cytosol | - | Soil535|Soil535.peg.3241 | -
MNXR97157_c | H+ + 1,2-dihexadecanoyl-sn-glycerol 3-phosphate + CTP → Diphosphate + CDP-1,2-dihexadecanoylglycerol | cytosol | - | Soil535|Soil535.peg.3663 | -
MNXR102592_c | CDP-1,2-dihexadecanoylglycerol + Glycerol 3-phosphate → H+ + CMP + Phosphatidylglycerophosphate (dihexadecanoyl, n-C16:0) | cytosol | - | Soil535|Soil535.peg.1166 or Soil535|Soil535.peg.3251 | -
MNXR102563_c | H2O + Phosphatidylglycerophosphate (dihexadecanoyl, n-C16:0) → Phosphatidylglycerol (dihexadecanoyl, n-C16:0) + Phosphate | cytosol | - | - | -
MNXR103269_c | CDP-1,2-dihexadecanoylglycerol + L-Serine → H+ + CMP + Phosphatidylserine (dihexadecanoyl, n-C16:0) | cytosol | - | - | -
MNXR103232_c | H+ + Phosphatidylserine (dihexadecanoyl, n-C16:0) → CO2 + Phosphatidylethanolamine (dihexadecanoyl, n-C16:0) | cytosol | - | - | -
MNXR102977_c | H2O + Phosphatidylethanolamine (dihexadecanoyl, n-C16:0) → H+ + Hexadecanoate (n-C16:0) + 2-Acyl-sn-glycero-3-phosphoethanolamine (n-C16:0) | cytosol | - | - | -
MNXR99153_c | Hexadecanoate (n-C16:0) + CoA + ATP → Diphosphate + AMP + Palmitoyl-CoA (n-C16:0CoA) | cytosol | - | Soil535|Soil535.peg.2590 or Soil535|Soil535.peg.3243 or Soil535|Soil535.peg.356 or Soil535|Soil535.peg.4238 or Soil535|Soil535.peg.742 | -
MNXR95301_c | FAD + Palmitoyl-CoA (n-C16:0CoA) ⇌ FADH2 + Trans-Hexadec-2-enoyl-CoA | cytosol | - | Soil535|Soil535.peg.2432 or Soil535|Soil535.peg.3519 or Soil535|Soil535.peg.743 | -
MNXR96941_c | Hexadecenoyl-CoA (n-C16:1CoA) ⇌ Trans-Hexadec-2-enoyl-CoA | cytosol | - | Soil535|Soil535.peg.1821 or Soil535|Soil535.peg.2011 or Soil535|Soil535.peg.2702 or Soil535|Soil535.peg.3405 | -
MNXR97892_c | H2O + Trans-Hexadec-2-enoyl-CoA → (S)-3-Hydroxyhexadecanoyl-CoA | cytosol | - | Soil535|Soil535.peg.1640 or Soil535|Soil535.peg.2702 or Soil535|Soil535.peg.419 or Soil535|Soil535.peg.2011 or Soil535|Soil535.peg.1821 | -
MNXR100548_c_2 | NAD+ + (S)-3-Hydroxyhexadecanoyl-CoA → H+ + NADH + 3-Oxohexadecanoyl-CoA | cytosol | - | Soil535|Soil535.peg.1640 or Soil535|Soil535.peg.1821 or Soil535|Soil535.peg.790 | -
MNXR95203_c_2 | CoA + 3-Oxohexadecanoyl-CoA → Acetyl-CoA + Tetradecanoyl-CoA (n-C14:0CoA) | cytosol | - | Soil535|Soil535.peg.1639 or Soil535|Soil535.peg.789 | -
MNXR96920_c | H2O + Acetyl-CoA + Oxaloacetate → H+ + CoA + Citrate | cytosol | - | Soil535|Soil535.peg.2707 or Soil535|Soil535.peg.423 | -
MNXR95384_c | Citrate ⇌ Isocitrate | cytosol | - | Soil535|Soil535.peg.3753 | -
MNXR100781_c | NADP+ + Isocitrate ⇌ CO2 + 2-Oxoglutarate + NADPH | cytosol | - | Soil535|Soil535.peg.2808 | -
MNXR94830_c | H+ + 2-Oxoglutarate + Isochorismate → CO2 + Pyruvate + 2-Succinyl-6-hydroxy-2,4-cyclohexadiene-1-carboxylate | cytosol | - | Soil535|Soil535.peg.4426 | -
MNXR104613_c | 2-Succinyl-6-hydroxy-2,4-cyclohexadiene-1-carboxylate → O-Succinylbenzoate + H2O | cytosol | - | Soil535|Soil535.peg.3797 or Soil535|Soil535.peg.4091 | -
MNXR104612_c | CoA + O-Succinylbenzoate + ATP → Diphosphate + O-Succinylbenzoyl-CoA + AMP | cytosol | - | Soil535|Soil535.peg.356 or Soil535|Soil535.peg.3800 | -
MNXR96324_c | 4 H+ + O-Succinylbenzoyl-CoA + CoA ⇌ Benzoyl-CoA + Succinyl-CoA | cytosol | - | - | -
MNXR138153_c | Benzylsuccinate + Succinyl-CoA ⇌ Succinate + Benzylsuccinyl-CoA | cytosol | - | Soil535|Soil535.peg.2135 | -
MNXR138582_c | Methylisocitrate ⇌ Pyruvate + Succinate | cytosol | - | Soil535|Soil535.peg.422 | -
MNXR95271_c | H+ + 2 Pyruvate → (S)-2-Acetolactate + CO2 | cytosol | - | Soil535|Soil535.peg.4249 or Soil535|Soil535.peg.784 or (Soil535|Soil535.peg.4248 and Soil535|Soil535.peg.4249) | -
MNXR97523_c_2 | H+ + (S)-2-Acetolactate + NADPH → (R)-2,3-Dihydroxy-3-methylbutanoate + NADP+ | cytosol | - | Soil535|Soil535.peg.4250 | -
MNXR97358_c | (R)-2,3-Dihydroxy-3-methylbutanoate → H2O + 3-Methyl-2-oxobutanoate | cytosol | - | Soil535|Soil535.peg.1133 or Soil535|Soil535.peg.3925 or Soil535|Soil535.peg.4247 | -
MNXR100879_c | H2O + Acetyl-CoA + 3-Methyl-2-oxobutanoate → H+ + CoA + 3-Carboxy-3-hydroxy-4-methylpentanoate | cytosol | - | Soil535|Soil535.peg.3170 | -
MNXR100826_c | 2-Isopropylmaleate + H2O ⇌ 3-Carboxy-3-hydroxy-4-methylpentanoate | cytosol | - | Soil535|Soil535.peg.4294 and Soil535|Soil535.peg.4295 | -
MNXR113536_c | 3-Carboxy-3-hydroxy-4-methylpentanoate → 3-Carboxy-2-hydroxy-4-methylpentanoate | cytosol | - | Soil535|Soil535.peg.4294 or Soil535|Soil535.peg.4295 | -
MNXR100878_c | NAD+ + 3-Carboxy-2-hydroxy-4-methylpentanoate → H+ + NADH + 3-Carboxy-4-methyl-2-oxopentanoate | cytosol | - | Soil535|Soil535.peg.4265 | -
MNXR102180_c | H+ + 3-Carboxy-4-methyl-2-oxopentanoate → CO2 + 4-Methyl-2-oxopentanoate | cytosol | - | none (spontaneous) | -
MNXR96229_c | L-Leucine + 2-Oxoglutarate ⇌ 4-Methyl-2-oxopentanoate + L-Glutamate | cytosol | - | Soil535|Soil535.peg.4266 | -
MNXR101096_c | L-Leucine + H2O + NAD+ ⇌ H+ + NADH + Ammonium + 4-Methyl-2-oxopentanoate | cytosol | - | Soil535|Soil535.peg.2798 | -
MNXR102172_c | CoA + 4-Methyl-2-oxopentanoate + NAD+ → NADH + CO2 + Isovaleryl-CoA | cytosol | - | Soil535|Soil535.peg.1132 or Soil535|Soil535.peg.1475 or (Soil535|Soil535.peg.1360 and Soil535|Soil535.peg.758) | -
MNXR105214_c | CoA + Ferredoxin (oxidized form 4:2) + 4-Methyl-2-oxopentanoate ⇌ H+ + CO2 + Ferredoxin (reduced form 4:2) + Isovaleryl-CoA | cytosol | - | - | -
MNXR100760_c | Ferredoxin (oxidized form 4:2) + 2 H2 + NADP+ ⇌ 3 H+ + Ferredoxin (reduced form 4:2) + NADPH | cytosol | - | - | -
MNXR101449_c | H+ + 2-C-methyl-D-erythritol 2,4-cyclodiphosphate + Ferredoxin (reduced form 4:2) → Ferredoxin (oxidized form 4:2) + H2O + 1-hydroxy-2-methyl-2-(E)-butenyl 4-diphosphate | cytosol | - | Soil535|Soil535.peg.1029 | -
MNXR101862_c | Ferredoxin (reduced form 4:2) + FADH2 + 2 NAD+ ⇌ 2 NADH + Ferredoxin (oxidized form 4:2) + FAD | cytosol | - | Soil535|Soil535.peg.1139 or Soil535|Soil535.peg.1140 | -
MNXR103063_c | CoA + Ferredoxin (oxidized form 4:2) + 2-Oxobutanoate ⇌ H+ + CO2 + Ferredoxin (reduced form 4:2) + Propanoyl-CoA | cytosol | - | - | -
MNXR138584_c | H2O + Oxaloacetate + Propanoyl-CoA → H+ + CoA + 2-Methylcitrate | cytosol | - | - | -
MNXR138581_c | 2-Methylcitrate → Cis-2-Methylaconitate + H2O | cytosol | - | Soil535|Soil535.peg.420 | -
MNXR138612_c | Cis-2-Methylaconitate + H2O ⇌ Methylisocitrate | cytosol | - | - | -
MNXR114562_c | 2-Methyl-trans-aconitate ⇌ Cis-2-Methylaconitate | cytosol | - | Soil535|Soil535.peg.2264 | -
MNXR139863_c | 2-Methylcitrate ⇌ H2O + 2-Methyl-trans-aconitate | cytosol | - | Soil535|Soil535.peg.3753 | -
MNXR101664_c | CoA + NAD+ + Propanal ⇌ H+ + NADH + Propanoyl-CoA | cytosol | - | - | -
MNXR103100_c | ATP + Bicarbonate + Propanoyl-CoA → H+ + ADP + (S)-Methylmalonyl-CoA + Phosphate | cytosol | - | Soil535|Soil535.peg.1136 or Soil535|Soil535.peg.1142 or Soil535|Soil535.peg.839 or Soil535|Soil535.peg.846 | -
MNXR101656_c | H+ + (S)-Methylmalonyl-CoA → CO2 + Propanoyl-CoA | cytosol | - | - | -
MNXR102416_c | Propanoyl-CoA + Phosphate → CoA + Propanoyl phosphate | cytosol | - | - | -
MNXR95897_c | Propanoyl phosphate + ADP ⇌ Propionate (n-C3:0) + ATP | cytosol | - | Soil535|Soil535.peg.4076 | -
MNXR95222_c | CoA + Propionate (n-C3:0) + ATP → Diphosphate + AMP + Propanoyl-CoA | cytosol | - | Soil535|Soil535.peg.751 or Soil535|Soil535.peg.761 | -
MNXR101662_c | CoA + 3 Oxo 2 methylpropanoate + NAD+ ⇌ NADH + CO2 + Propanoyl-CoA | cytosol | - | Soil535|Soil535.peg.603 or Soil535|Soil535.peg.2017 or Soil535|Soil535.peg.2147 | -
MNXR106752_c | CoA + ATP + Propionate ⇌ ADP + Propanoyl-CoA + Phosphate | cytosol | - | Soil535|Soil535.peg.751 or Soil535|Soil535.peg.761 | -
MNXR119750_c | O2 + Propanoyl-CoA → Hydrogen peroxide + Acrylyl CoA | cytosol | - | Soil535|Soil535.peg.358 or Soil535|Soil535.peg.883 or Soil535|Soil535.peg.2136 | -
MNXR100691_c | 3 Hydroxypropanoyl CoA ⇌ H2O + Acrylyl CoA | cytosol | - | Soil535|Soil535.peg.4529 or Soil535|Soil535.peg.1750 or Soil535|Soil535.peg.2011 or Soil535|Soil535.peg.4547 or Soil535|Soil535.peg.1821 or Soil535|Soil535.peg.2702 or Soil535|Soil535.peg.3405 or Soil535|Soil535.peg.1640 | -
MNXR113527_c | H+ + NADH + Acrylyl CoA → NAD+ + Propanoyl-CoA | cytosol | - | Soil535|Soil535.peg.1140 | -
MNXR121603_c | H2O + Glyoxylate + Propanoyl-CoA → H+ + CoA + (2R,3S)-3-methylmalate | cytosol | - | Soil535|Soil535.peg.1145 | -
MNXR106779_c | (2R,3S)-3-methylmalate + NAD+ → NADH + CO2 + 2-Oxobutanoate | cytosol | - | Soil535|Soil535.peg.4265 | -
MNXR102133_c | CoA + 2-Oxobutanoate + NAD+ → NADH + CO2 + Propanoyl-CoA | cytosol | - | Soil535|Soil535.peg.1132 | -
MNXR101417_c | H2O + Oxaloacetate + Propanoyl-CoA ⇌ H+ + CoA + (2S,3S)-2-methylcitrate | cytosol | - | Soil535|Soil535.peg.423 | -
MNXR101413_c | (2S,3S)-2-methylcitrate → Cis-2-Methylaconitate + H2O | cytosol | - | Soil535|Soil535.peg.420 | -
MNXR139277_c | Propanoyl-CoA + Electron-transferring flavoprotein ⇌ Acrylyl CoA + Reduced electron-transferring flavoprotein | cytosol | - | Soil535|Soil535.peg.1143 | -
MNXR113456_c | Glutaryl-CoA + Electron-transferring flavoprotein ⇌ (E)-glutaconyl-CoA + Reduced electron-transferring flavoprotein | cytosol | - | Soil535|Soil535.peg.2136 or Soil535|Soil535.peg.883 or Soil535|Soil535.peg.358 | -
MNXR113928_c | cyclohexane-1-carbonyl-CoA + Electron-transferring flavoprotein ⇌ cyclohex-1-ene-1-carbonyl-CoA + Reduced electron-transferring flavoprotein | cytosol | - | Soil535|Soil535.peg.1143 | -
MNXR116210_c | H+ + cyclohexane-1-carbonyl-CoA + an oxidized electron-transfer flavoprotein ⇌ cyclohex-1-ene-1-carbonyl-CoA + a reduced electron-transfer flavoprotein | cytosol | - | Soil535|Soil535.peg.1143 | -
MNXR115026_c | H+ + 2-Methylbutanoyl-CoA + an oxidized electron-transfer flavoprotein ⇌ Trans-2-Methylbut-2-enoyl-CoA + a reduced electron-transfer flavoprotein | cytosol | - | Soil535|Soil535.peg.1143 | -
MNXR118568_c | H+ + Octanoyl-CoA (n-C8:0CoA) + an oxidized electron-transfer flavoprotein ⇌ Trans-Oct-2-enoyl-CoA + a reduced electron-transfer flavoprotein | cytosol | - | Soil535|Soil535.peg.2377 or Soil535|Soil535.peg.1143 | -
MNXR118590_c | H+ + Dodecanoyl-CoA (n-C12:0CoA) + an oxidized electron-transfer flavoprotein ⇌ Trans-Dodec-2-enoyl-CoA + a reduced electron-transfer flavoprotein | cytosol | - | Soil535|Soil535.peg.2377 or Soil535|Soil535.peg.1143 | -
MNXR95314_c | Dodecanoyl CoA n C120CoA C33H54N7O17P3S + NAD+ ⇌ H+ + NADH + Trans-Dodec-2-enoyl-CoA | cytosol | - | Soil535|Soil535.peg.3519 | -
MNXR97890_c | (S)-3-Hydroxydodecanoyl-CoA ⇌ H2O + Trans-Dodec-2-enoyl-CoA | cytosol | - | Soil535|Soil535.peg.1640 or Soil535|Soil535.peg.1821 or Soil535|Soil535.peg.2011 or Soil535|Soil535.peg.2702 or Soil535|Soil535.peg.3405 | -
MNXR95304_c | FAD + Octanoyl-CoA (n-C8:0CoA) ⇌ FADH2 + Trans-Oct-2-enoyl-CoA | cytosol | - | Soil535|Soil535.peg.2432 or Soil535|Soil535.peg.3519 or Soil535|Soil535.peg.743 | -
MNXR108000_c | (S)-2-Methylbutanoyl-CoA + 2 an oxidized unknown electron carrier ⇌ Reduced acceptor + Trans-2-Methylbut-2-enoyl-CoA | cytosol | - | Soil535|Soil535.peg.1143 | -
MNXR106691_c | Nitrite + H2O + 2 an oxidized unknown electron carrier ⇌ Nitrate + Reduced acceptor | cytosol | - | Soil535|Soil535.peg.3637 or Soil535|Soil535.peg.3636 | -
MNXR134590_c | NADH + 2 NO + 2 O2 ⇌ H+ + 2 Nitrate + NAD+ | cytosol | - | Soil535|Soil535.peg.49 | -
MNXR134591_c | 2 NO + 2 O2 + NADPH ⇌ H+ + 2 Nitrate + NADP+ | cytosol | - | Soil535|Soil535.peg.49 | -
MNXR101913_c | 2 H+ + Nitrate + 4 Reducedferredoxin → Nitrite + H2O + 4 Oxidizedferredoxin | cytosol | - | Soil535|Soil535.peg.3637 | -
MNXR135077_c | 3 H2O + Hydrogen sulfide + 3 Oxidizedferredoxin ⇌ 6 H+ + Sulfite + 3 Reducedferredoxin | cytosol | - | Soil535|Soil535.peg.4391 | -
MNXR104299_c | S-Sulfo-L-cysteine + 2 Reduced glutathione ⇌ H+ + Sulfite + Oxidized glutathione + L-Cysteine | cytosol | - | - | -
MNXR104650_c | 5 H+ + Sulfite + 3 NADPH → 3 H2O + 3 NADP+ + Hydrogen sulfide | cytosol | - | - | -
MNXR138035_c | O Acetyl L homoserine C6H11NO4 + Hydrogen sulfide → H+ + Acetate + L-Homocysteine | cytosol | - | Soil535|Soil535.peg.2563 | -
MNXR138197_c | L-Serine + L-Homocysteine → H2O + L-Cystathionine | cytosol | - | Soil535|Soil535.peg.2205 | -
MNXR138161_c | H2O + L-Cystathionine → Ammonium + Pyruvate + L-Homocysteine | cytosol | - | Soil535|Soil535.peg.2765 or Soil535|Soil535.peg.4176 or Soil535|Soil535.peg.938 | -
MNXR138198_c | L-Serine + L-Homocysteine → L Cystathionine C7H14N2O4S + H2O | cytosol | - | - | -
MNXR138196_c | L Cystathionine C7H14N2O4S + H2O → Ammonium + Pyruvate + L-Homocysteine | cytosol | - | Soil535|Soil535.peg.4176 | -
MNXR138506_c | S-Adenosyl-L-methionine + L-Homocysteine → H+ + S-Adenosyl-L-homocysteine + L-Methionine | cytosol | - | Soil535|Soil535.peg.1059 or Soil535|Soil535.peg.395 | -
MNXR97062_c | S-Adenosyl-L-methionine + Cytosine ⇌ H+ + S-Adenosyl-L-homocysteine + 5-Methylcytosine | cytosol | - | - | -
MNXR110922_c | S-Adenosyl-L-methionine + Uroporphyrinogen III ⇌ H+ + S-Adenosyl-L-homocysteine + Precorrin 1 | cytosol | - | Soil535|Soil535.peg.3640 or Soil535|Soil535.peg.4398 | -
MNXR110923_c | S-Adenosyl-L-methionine + Precorrin 1 ⇌ S-Adenosyl-L-homocysteine + Dihydrosirohydrochlorin | cytosol | - | Soil535|Soil535.peg.3640 or Soil535|Soil535.peg.4398 | -
MNXR95492_c | S-Adenosyl-L-homocysteine + H2O ⇌ Homocysteine + Adenosine | cytosol | - | Soil535|Soil535.peg.4174 or Soil535|Soil535.peg.894 | -
MNXR106903_c | Homocysteine + L-Serine ⇌ H2O + Cystathionine | cytosol | - | Soil535|Soil535.peg.2205 | -
MNXR107552_c | H+ + Succinate + Cystathionine ⇌ L-Cysteine + O-Succinyl-L-homoserine | cytosol | - | Soil535|Soil535.peg.4176 | -
MNXR103118_c | D-4'-Phosphopantothenate + L-Cysteine + CTP → H+ + CDP + N-((R)-4-Phosphopantothenoyl)-L-cysteine + Phosphate | cytosol | - | Soil535|Soil535.peg.1579 | -
MNXR97047_c | ATP + CMP ⇌ CDP + ADP | cytosol | - | Soil535|Soil535.peg.2982 or Soil535|Soil535.peg.4509 | -
MNXR104064_c | CDP + Reduced thioredoxin → Oxidized thioredoxin + H2O + DCDP | cytosol | - | Soil535|Soil535.peg.1108 or Soil535|Soil535.peg.190 or Soil535|Soil535.peg.2231 or Soil535|Soil535.peg.2232 or (Soil535|Soil535.peg.2232 and Soil535|Soil535.peg.2234) | -
MNXR104766_c | H+ + Oxidized thioredoxin + NADPH → NADP+ + Reduced thioredoxin | cytosol | - | Soil535|Soil535.peg.1108 or Soil535|Soil535.peg.189 or Soil535|Soil535.peg.190 or Soil535|Soil535.peg.3380 or Soil535|Soil535.peg.3441 or Soil535|Soil535.peg.4132 or Soil535|Soil535.peg.4142 | -
MNXR101484_c | L-Methionine Sulfoxide + Reduced thioredoxin → Oxidized thioredoxin + H2O + L-Methionine | cytosol | - | Soil535|Soil535.peg.1108 or Soil535|Soil535.peg.190 or Soil535|Soil535.peg.3278 or Soil535|Soil535.peg.3279 or Soil535|Soil535.peg.3706 or (Soil535|Soil535.peg.1108 and Soil535|Soil535.peg.3706) or (Soil535|Soil535.peg.190 and Soil535|Soil535.peg.3706) | -
MNXR138033_c | H+ + Thiosulfate + O Acetyl L homoserine C6H11NO4 + 2 Reduced thioredoxin ⇌ 3 Sulfite + 2 Oxidized thioredoxin + Acetate + L-Homocysteine | cytosol | - | Soil535|Soil535.peg.2206 or Soil535|Soil535.peg.938 or Soil535|Soil535.peg.2563 | -
MNXR104963_c | Thiosulfate + 2 Reduced glutathione ⇌ Sulfite + Oxidized glutathione + Hydrogen sulfide | cytosol | - | - | -
MNXR104649_c | 3 Sulfite + H2O + O2 → GALACTOSYLCERAMIDE-SULFATE + Hydrogen peroxide | cytosol | - | Soil535|Soil535.peg.1711 | -
MNXR95863_c | Adenosine 5'-phosphosulfate + ATP ⇌ P1,P4-Bis(5'-adenosyl) tetraphosphate + GALACTOSYLCERAMIDE-SULFATE | cytosol | - | Soil535|Soil535.peg.1620 | -
MNXR95856_c | P1,P4-Bis(5'-adenosyl) tetraphosphate + H2O → 2 H+ + 2 ADP | cytosol | - | - | -
MNXR95435_c | H+ + ATP + ADP ⇌ P1,P4-Bis(5'-adenosyl) tetraphosphate + Phosphate | cytosol | - | Soil535|Soil535.peg.1620 | -
MNXR104653_c | 8 H+ + 3 Sulfite + 12 Reducedferredoxin → 3 H2O + 12 Oxidizedferredoxin + hydrogen sulfide | cytosol | - | Soil535|Soil535.peg.4391 | -
MNXR97007_c | O-Acetyl-L-serine + hydrogen sulfide ⇌ H+ + Acetate + L-Cysteine | cytosol | - | Soil535|Soil535.peg.973 | -
MNXR95269_c | Acetate + ATP ⇌ Acetyl phosphate + ADP | cytosol | - | Soil535|Soil535.peg.4076 | -
MNXR95427_c | H2O + Acetyl phosphate → H+ + Acetate + Phosphate | cytosol | - | Soil535|Soil535.peg.2127 | -
MNXR95413_c | CoA + Acetate + ATP → Diphosphate + AMP + Acetyl-CoA | cytosol | - | Soil535|Soil535.peg.751 or Soil535|Soil535.peg.761 | -
MNXR138455_c | Acetyl-CoA + D-Glucosamine 1-phosphate → H+ + CoA + N-Acetyl-D-glucosamine 1-phosphate | cytosol | - | Soil535|Soil535.peg.2588 | -
MNXR100751_c | Hexanoate (n-C6:0) + Acetyl-CoA → Hexanoyl-CoA (n-C6:0CoA) + Acetate | cytosol | - | Soil535|Soil535.peg.346 | -
MNXR95303_c | Hexanoyl-CoA (n-C6:0CoA) + FAD ⇌ FADH2 + Trans-Hex-2-enoyl-CoA | cytosol | - | Soil535|Soil535.peg.2432 or Soil535|Soil535.peg.3519 or Soil535|Soil535.peg.743 | -
MNXR95308_c | H+ + NADH + Trans-Hex-2-enoyl-CoA → Hexanoyl-CoA (n-C6:0CoA) + NAD+ | cytosol | - | Soil535|Soil535.peg.3519 | -
MNXR99139_c | Hexanoyl-CoA (n-C6:0CoA) + H2O → H+ + CoA + Hexanoate (n-C6:0) | cytosol | - | Soil535|Soil535.peg.3713 | -
MNXR97007_c | O-Acetyl-L-serine + Hydrogen sulfide ⇌ Acetate + L-Cysteine | cytosol | - | Soil535|Soil535.peg.973 | -
MNXR134353_c | L-Cysteine + O Acetyl L homoserine C6H11NO4 ⇌ H+ + Acetate + Cystathionine | cytosol | - | Soil535|Soil535.peg.4176 | -
MNXR106854_c | Butanoyl-CoA + Acetate ⇌ Acetyl-CoA + butanoate | cytosol | - | Soil535|Soil535.peg.1028 or Soil535|Soil535.peg.346 | -
MNXR100911_c | 23 H+ + Acetyl-CoA + 8 Malonyl-CoA + 16 NADPH → 9 CoA + 8 CO2 + 7 H2O + Octadecanoate (n-C18:0) + 16 NADP+ | cytosol | - | Soil535|Soil535.peg.1715 or (Soil535|Soil535.peg.1422 and Soil535|Soil535.peg.1715) | -
MNXR94776_c | 2-Acyl-sn-glycero-3-phosphoglycerol (n-C18:0) + Octadecanoate (n-C18:0) + ATP → Diphosphate + AMP + Phosphatidylglycerol (dioctadecanoyl, n-C18:0) | cytosol | - | - | -
MNXR99164_c | CoA + Octadecanoate (n-C18:0) + ATP → Diphosphate + AMP + Stearoyl-CoA (n-C18:0CoA) | cytosol | - | Soil535|Soil535.peg.742 | -
MNXR95317_c | Stearoyl-CoA (n-C18:0CoA) + FAD ⇌ FADH2 + Trans-Octadec-2-enoyl-CoA | cytosol | - | Soil535|Soil535.peg.2432 or Soil535|Soil535.peg.3519 or Soil535|Soil535.peg.743 | -
MNXR96942_c | Octadecenoyl-CoA (n-C18:1CoA) ⇌ Trans-Octadec-2-enoyl-CoA | cytosol | - | Soil535|Soil535.peg.1821 or Soil535|Soil535.peg.2011 or Soil535|Soil535.peg.2702 or Soil535|Soil535.peg.3405 | -
MNXR97893_c | (S)-3-Hydroxyoctadecanoyl-CoA ⇌ H2O + Trans-Octadec-2-enoyl-CoA | cytosol | - | Soil535|Soil535.peg.1640 or Soil535|Soil535.peg.1821 or Soil535|Soil535.peg.2011 or Soil535|Soil535.peg.2702 or Soil535|Soil535.peg.3405 | -
MNXR99133_c | H2O + Stearoyl-CoA (n-C18:0CoA) → H+ + CoA + Octadecanoate (n-C18:0) | cytosol | - | Soil535|Soil535.peg.3713 | -
MNXR99259_c | 9 CoA + 8 H2O + Octadecanoate (n-C18:0) + ATP + 8 FAD + 8 NAD+ → 8 H+ + 8 NADH + Diphosphate + AMP + 9 Acetyl-CoA + 8 FADH2 | cytosol | - | (Soil535|Soil535.peg.1025 and Soil535|Soil535.peg.1820 and Soil535|Soil535.peg.789) or (Soil535|Soil535.peg.1821 and Soil535|Soil535.peg.2590 and Soil535|Soil535.peg.789) | -
MNXR100913_c | H+ + Malonyl-[acyl-carrier protein] + Acetyl-CoA → CoA + Acetoacetyl-ACP + CO2 | cytosol | - | - | -
MNXR96378_c | 14 H+ + Acetoacetyl-ACP + 4 Malonyl-[acyl-carrier protein] + 10 NADPH → 4 CO2 + 5 H2O + 10 NADP+ + Dodecanoyl-ACP (n-C12:0ACP) + 4 Acyl carrier protein | cytosol | - | Soil535|Soil535.peg.1715 | -
MNXR100914_c | 2 H+ + Malonyl-[acyl-carrier protein] + NADPH + Dodecanoyl-ACP (n-C12:0ACP) → CO2 + NADP+ + (R)-3-Hydroxytetradecanoyl-[acyl-carrier protein] + Acyl carrier protein | cytosol | - | Soil535|Soil535.peg.1071 or Soil535|Soil535.peg.1715 | -
MNXR94879_c | (R)-3-Hydroxytetradecanoyl-[acyl-carrier protein] → H2O + Trans-Tetradec-2-enoyl-[acyl-carrier protein] | cytosol | - | - | -
MNXR97851_c | H+ + NADH + Trans-Tetradec-2-enoyl-[acyl-carrier protein] → NAD+ + Myristoyl-ACP (n-C14:0ACP) | cytosol | - | - | -
MNXR109256_c | 2 H+ + Trans-Tetradec-2-enoyl-[acyl-carrier protein] + NADPH → NADP+ + Myristoyl ACP | cytosol | - | Soil535|Soil535.peg.1422 | -
MNXR123649_c | CoA + Myristoyl ACP ⇌ Tetradecanoyl-CoA (n-C14:0CoA) + Acyl carrier protein | cytosol | - | Soil535|Soil535.peg.1338 | -
MNXR95147_c | Decanoate (n-C10:0) + ATP + Acyl carrier protein → Diphosphate + AMP + Decanoyl-ACP (n-C10:0ACP) | cytosol | - | - | -
MNXR101421_c | Malonyl-CoA + Acyl carrier protein ⇌ CoA + Malonyl-[acyl-carrier protein] | cytosol | - | Soil535|Soil535.peg.1336 or Soil535|Soil535.peg.1338 | -
MNXR96380_c | 17 H+ + Acetoacetyl-ACP + 5 Malonyl-[acyl-carrier protein] + 12 NADPH → 5 CO2 + 6 H2O + 12 NADP+ + Myristoyl-ACP (n-C14:0ACP) + 5 Acyl carrier protein | cytosol | - | Soil535|Soil535.peg.1715 | -
MNXR110413_c | Acetyl-CoA + 7 Malonyl-CoA + Acyl carrier protein ⇌ 7 CoA + 7 CO2 + 3,5,7,9,11,13,15-Heptaoxo-hexadecanoyl-[acp] | cytosol | - | Soil535|Soil535.peg.1335 | -
MNXR112693_c | 8 Malonyl-CoA + Acyl carrier protein ⇌ 8 CoA + 8 CO2 + 3,5,7,9,11,13,15-Heptaoxo-hexadecanoyl-[acp] | cytosol | - | Soil535|Soil535.peg.1335 | -
R11922_c | 17-(4-Hydroxyphenyl)heptadecanoate + ATP + Acyl carrier protein ⇌ Diphosphate + AMP + 17-(4-Hydroxyphenyl)heptadecanoyl-[acp] | cytosol | - | Soil535|Soil535.peg.742 | -
R11923_c | 17-(4-Hydroxyphenyl)heptadecanoyl adenylate + Acyl carrier protein ⇌ AMP + 17-(4-Hydroxyphenyl)heptadecanoyl-[acp] | cytosol | - | Soil535|Soil535.peg.742 | -
R11924_c | 19-(4-Hydroxyphenyl)nonadecanoate + ATP + Acyl carrier protein ⇌ Diphosphate + AMP + 19-(4-Hydroxyphenyl)nonadecanoyl-[acp] | cytosol | - | Soil535|Soil535.peg.742 | -
R11925_c | 19-(4-Hydroxyphenyl)nonadecanoyl adenylate + Acyl carrier protein ⇌ AMP + 19-(4-Hydroxyphenyl)nonadecanoyl-[acp] | cytosol | - | Soil535|Soil535.peg.742 | -
MNXR96386_c | 20 H+ + Acetoacetyl-ACP + 6 Malonyl-[acyl-carrier protein] + 14 NADPH → 6 CO2 + 7 H2O + Palmitoyl-ACP (n-C16:0ACP) + 14 NADP+ + 6 Acyl carrier protein | cytosol | - | Soil535|Soil535.peg.1715 | -
MNXR99404_c | 3 H+ + Malonyl-[acyl-carrier protein] + Palmitoyl-ACP (n-C16:0ACP) + 2 NADPH → CO2 + H2O + Octadecanoyl-ACP (n-C18:0ACP) + 2 NADP+ + Acyl carrier protein | cytosol | - | Soil535|Soil535.peg.1771 or Soil535|Soil535.peg.4378 | -
MNXR95565_c | Octadecanoyl-ACP (n-C18:0ACP) + 1-octadecanoyl-sn-glycerol 3-phosphate → 1,2-dioctadecanoyl-sn-glycerol 3-phosphate + Acyl carrier protein | cytosol | - | - | -
MNXR97160_c | H+ + 1,2-dioctadecanoyl-sn-glycerol 3-phosphate + CTP → Diphosphate + CDP-1,2-dioctadecanoylglycerol | cytosol | - | - | -
MNXR103271_c | CDP-1,2-dioctadecanoylglycerol + L-Serine → H+ + CMP + Phosphatidylserine (dioctadecanoyl, n-C18:0) | cytosol | - | - | -
MNXR103234_c | H+ + Phosphatidylserine (dioctadecanoyl, n-C18:0) → CO2 + Phosphatidylethanolamine (dioctadecanoyl, n-C18:0) | cytosol | - | - | -